Pathway: Histidine metabolism - Escherichia coli O18:K1:H7 IHE3034 (ExPEC)
KEGG pathway eih00340
Organism: Escherichia coli O18:K1:H7 IHE3034 (ExPEC) (Prokaryotes > Bacteria > Enterobacteria > Escherichia)
Genes are placed on KEGG's reference pathway by orthology. The organism may not use every step.
Class: Metabolism > Amino acid metabolism

Histidine biosynthesis, PRPP => histidine (module M00026, complete in this genome)
(1) 5-Phospho-alpha-D-ribose 1-diphosphate <=> 1-(5-Phospho-D-ribosyl)-ATP. 1-(5-Phospho-D-ribosyl)-ATP + Diphosphate <=> ATP + 5-Phospho-alpha-D-ribose 1-diphosphate (R01071, EC 2.4.2.17). Catalysed by ATP phosphoribosyltransferase: hisG (ECOK1_2249).
(2) 1-(5-Phospho-D-ribosyl)-ATP => Phosphoribosyl-AMP. 1-(5-Phospho-D-ribosyl)-ATP + H2O <=> Phosphoribosyl-AMP + Diphosphate (R04035, EC 3.6.1.31). Catalysed by phosphoribosyl-AMP cyclohydrolase / phosphoribosyl-ATP pyrophosphohydrolase: hisIE (ECOK1_2256).
(3) Phosphoribosyl-AMP => 5-(5-Phospho-D-ribosylaminoformimino)-1-(5-phosphoribosyl)-imidazole-4-carboxamide. Phosphoribosyl-AMP + H2O <=> 5-(5-Phospho-D-ribosylaminoformimino)-1-(5-phosphoribosyl)-imidazole-4-carboxamide (R04037, EC 3.5.4.19). Catalysed by phosphoribosyl-AMP cyclohydrolase / phosphoribosyl-ATP pyrophosphohydrolase: hisIE.
(4) 5-(5-Phospho-D-ribosylaminoformimino)-1-(5-phosphoribosyl)-imidazole-4-carboxamide <=> N-(5'-Phospho-D-1'-ribulosylformimino)-5-amino-1-(5''-phospho-D-ribosyl)-4-imidazolecarboxamide (R04640, EC 5.3.1.16). Catalysed by phosphoribosylformimino-5-aminoimidazole carboxamide ribotide isomerase: hisA (ECOK1_2254).
(5) N-(5'-Phospho-D-1'-ribulosylformimino)-5-amino-1-(5''-phospho-D-ribosyl)-4-imidazolecarboxamide => D-erythro-1-(Imidazol-4-yl)glycerol 3-phosphate. N-(5'-Phospho-D-1'-ribulosylformimino)-5-amino-1-(5''-phospho-D-ribosyl)-4-imidazolecarboxamide + L-Glutamine <=> D-erythro-1-(Imidazol-4-yl)glycerol 3-phosphate + 1-(5'-Phosphoribosyl)-5-amino-4-imidazolecarboxamide + L-Glutamate (R04558, EC 4.3.2.10). Catalysed by imidazole glycerol-phosphate synthase subunit HisF: hisF (ECOK1_2255); imidazole glycerol-phosphate synthase subunit HisH: hisH (ECOK1_2253).
(6) D-erythro-1-(Imidazol-4-yl)glycerol 3-phosphate => 3-(Imidazol-4-yl)-2-oxopropyl phosphate. D-erythro-1-(Imidazol-4-yl)glycerol 3-phosphate <=> 3-(Imidazol-4-yl)-2-oxopropyl phosphate + H2O (R03457, EC 4.2.1.19). Catalysed by imidazoleglycerol-phosphate dehydratase / histidinol-phosphatase: hisB (ECOK1_2252).
(7) 3-(Imidazol-4-yl)-2-oxopropyl phosphate <=> L-Histidinol phosphate. L-Histidinol phosphate + 2-Oxoglutarate <=> 3-(Imidazol-4-yl)-2-oxopropyl phosphate + L-Glutamate (R03243, EC 2.6.1.9). Catalysed by histidinol-phosphate aminotransferase: hisC (ECOK1_2251).
(8) L-Histidinol phosphate => L-Histidinol. L-Histidinol phosphate + H2O <=> L-Histidinol + Orthophosphate (R03013, EC 3.1.3.15). Catalysed by imidazoleglycerol-phosphate dehydratase / histidinol-phosphatase: hisB.
(9) L-Histidinol => L-Histidinal. L-Histidinol + NAD+ <=> L-Histidinal + NADH + H+ (R03012, EC 1.1.1.23). Catalysed by histidinol dehydrogenase: hisD (ECOK1_2250).
(10) L-Histidinal => L-Histidine. L-Histidinal + H2O + NAD+ <=> L-Histidine + NADH + H+ (R01163, EC 1.1.1.23). Catalysed by histidinol dehydrogenase: hisD.

Modules complete in this genome
  Histidine biosynthesis, PRPP => histidine (M00026)
